AGORA2 Escherichia coli O104 H4 str 11 03943: Butanoate metabolism
Organism: Escherichia coli O104 H4 str 11 03943
9 reactions and 8 genes.

1. (S)-3-Hydroxybutanoyl-coa[c] 3-epimerase (3HBCOAE), EC 5.1.2.3
   (S)-3-hydroxybutanoyl-CoA(4-) <-> (R)-3-hydroxybutanoyl-CoA(4-)  (cytosol)
   Genes: (BAE63_RS25745 or BAE63_RS08235) or (BAE63_RS08235 or BAE63_RS25745)

2. Acetyl-CoA:acetoacetyl-CoA transferase, reversible (ACACCTr), EC 2.8.3.8
   Acetoacetyl-CoA + Acetate <-> Acetoacetate + Acetyl-CoA  (cytosol)
   Genes: BAE63_RS15530 and BAE63_RS15530

3. (R)-3-Hydroxybutanoate:NAD+ oxidoreductase (BDH), EC 1.1.1.30
   (R)-3-hydroxybutyrate + NAD+ <-> Acetoacetate + H+ + NADH  (cytosol)
   Genes: BAE63_RS01460

4. Acetyl-CoA:butyrate-CoA transferase, reversible (BUTCTr), EC 2.8.3.8
   Acetate + Butanoyl-CoA <-> Acetyl-CoA + Butyrate  (cytosol)
   Genes: BAE63_RS15530 and BAE63_RS15530

5. glutaryl-CoA dehydrogenase (GLUTCOADH2), EC 1.3.8.6
   FAD + glutaryl-CoA(5-) + H+ -> crotonoyl-CoA(4-) + CO2 + FADH2  (cytosol)

6. acyl-CoA dehydrogenase (butanoyl-CoA) (ACOAD1), EC 1.3.8.1
   crotonoyl-CoA(4-) + H+ + NADH <-> Butanoyl-CoA + NAD+  (cytosol)
   Genes: BAE63_RS16080

7. malate decarboxylating oxidoreductase (decarboxylating) (MALDDH), EC 1.1.1.83
   D-Malate + NAD+ -> CO2 + NADH + Pyruvate  (cytosol)
   Genes: BAE63_RS22445 and BAE63_RS22445

8. succinate-semialdehyde dehydrogenase (NAD), reversible (SSALxr), EC 1.2.1.16, 1.2.1.24
   H2O + NAD+ + Succinic semialdehyde <-> 2 H+ + NADH + Succinate  (cytosol)
   Genes: BAE63_RS14420

9. succinate-semialdehyde dehydrogenase (NADP), reversible (SSALyr), EC 1.2.1.16
   H2O + NADP+ + Succinic semialdehyde <-> 2 H+ + NADPH + Succinate  (cytosol)
   Genes: BAE63_RS27370